A KEGG organism pathway
Organism: Paenilisteria newyorkensis (Prokaryotes > Bacteria > Bacilli > Paenilisteria) (part 6 of 6)
Projected from a reference pathway through KEGG orthologs, so not all of it need apply to this organism.

[Further reactions]
- 3'-Phosphoadenylyl sulfate <=> Adenylyl sulfate. 3'-Phosphoadenylyl sulfate + H2O <=> Adenylyl sulfate + Orthophosphate (R00508, EC 3.1.3.7). Catalysed by bifunctional oligoribonuclease and PAP phosphatase NrnA: OTR81_11795.
- Galactitol <=> Galactitol 1-phosphate. Galactitol + Protein N(pi)-phospho-L-histidine <=> Galactitol 1-phosphate + Protein histidine (R05570, EC 2.7.1.200). Catalysed by galactitol PTS system EIIA component: OTR81_02695, OTR81_09530; galactitol PTS system EIIB component: OTR81_02690, OTR81_09535; galactitol PTS system EIIC component: OTR81_02685, OTR81_09540.
- Raffinose <=> Sucrose. Raffinose + H2O <=> D-Galactose + Sucrose (R01103, EC 3.2.1.22). Catalysed by alpha-galactosidase: OTR81_03715.
- Melibiose <=> D-Glucose. Melibiose + H2O <=> D-Galactose + D-Glucose (R01101, EC 3.2.1.22). Catalysed by alpha-galactosidase: OTR81_03715.
- D-Gal alpha 1->6D-Gal alpha 1->6D-Glucose <=> D-Galactose. D-Gal alpha 1->6D-Gal alpha 1->6D-Glucose + H2O <=> D-Galactose + Melibiose (R05549, EC 3.2.1.22). Catalysed by alpha-galactosidase: OTR81_03715.
- Raffinose <=> Stachyose. Stachyose + H2O <=> Raffinose + D-Galactose (R03634, EC 3.2.1.22). Catalysed by alpha-galactosidase: OTR81_03715.
- sn-Glycerol 3-phosphate <=> Glycerone phosphate. sn-Glycerol 3-phosphate + NAD+ <=> Glycerone phosphate + NADH + H+ (R00842, EC 1.1.1.94). Catalysed by glycerol-3-phosphate dehydrogenase (NAD(P)+): OTR81_14695.
- sn-Glycerol 3-phosphate <=> Glycerone phosphate. sn-Glycerol 3-phosphate + NADP+ <=> Glycerone phosphate + NADPH + H+ (R00844, EC 1.1.1.94). Catalysed by glycerol-3-phosphate dehydrogenase (NAD(P)+): OTR81_14695.
- sn-Glycerol 3-phosphate <=> Glycerol. ATP + Glycerol <=> ADP + sn-Glycerol 3-phosphate (R00847, EC 2.7.1.30). Catalysed by glycerol kinase: glpK (OTR81_11995).
- sn-Glycerol 3-phosphate <=> Glycerone phosphate. sn-Glycerol 3-phosphate + FAD <=> Glycerone phosphate + FADH2 (R00848, EC 1.1.5.3). Catalysed by glycerol-3-phosphate dehydrogenase: OTR81_13445.
- sn-Glycerol 3-phosphate <=> 1-Acyl-sn-glycerol 3-phosphate. Acyl phosphate + sn-Glycerol 3-phosphate <=> 1-Acyl-sn-glycerol 3-phosphate + Orthophosphate (R12241, EC 2.3.1.275). Catalysed by acyl phosphate:glycerol-3-phosphate acyltransferase: plsY (OTR81_13495).
- 1,2-Diacyl-sn-glycerol <=> Phosphatidate. ATP + 1,2-Diacyl-sn-glycerol <=> ADP + Phosphatidate (R02240, EC 2.7.1.107). Catalysed by diacylglycerol kinase (ATP): OTR81_10595.
- Diglucosyldiacylglycerol <=> Glycerophosphoglycoglycerolipid. Phosphatidylglycerol + Diglucosyldiacylglycerol <=> 1,2-Diacyl-sn-glycerol + Glycerophosphoglycoglycerolipid (R05081, EC 2.7.8.20). Catalysed by lipoteichoic acid synthase: OTR81_15430.
- 1,2-Diacyl-sn-glycerol <=> 1,2-Diacyl-3-alpha-D-glucosyl-sn-glycerol. UDP-glucose + 1,2-Diacyl-sn-glycerol <=> UDP + 1,2-Diacyl-3-alpha-D-glucosyl-sn-glycerol (R10850, EC 2.4.1.337). Catalysed by 1,2-diacylglycerol 3-alpha-glucosyltransferase: OTR81_00425.
- alpha-Kojibiosyldiacylglycerol <=> Glycerophosphoglycoglycerolipid. Phosphatidylglycerol + alpha-Kojibiosyldiacylglycerol <=> 1,2-Diacyl-sn-glycerol + Glycerophosphoglycoglycerolipid (R10849, EC 2.7.8.20). Catalysed by lipoteichoic acid synthase: OTR81_15430.
- N-Acetyl-D-glucosamine 6-phosphate <=> D-Glucosamine 6-phosphate. N-Acetyl-D-glucosamine 6-phosphate + H2O <=> D-Glucosamine 6-phosphate + Acetate (R02059, EC 3.5.1.25). Catalysed by N-acetylglucosamine-6-phosphate deacetylase: nagA (OTR81_15220).
- N-Acetyl-D-glucosamine 6-phosphate <=> N-Acetyl-D-mannosamine 6-phosphate (R02087, EC 5.1.3.9). Catalysed by N-acylglucosamine-6-phosphate 2-epimerase: OTR81_09880.
- N-Acetyl-D-glucosamine 6-phosphate <=> N-Acetylmuramic acid 6-phosphate. (R)-Lactate + N-Acetyl-D-glucosamine 6-phosphate <=> N-Acetylmuramic acid 6-phosphate + H2O (R08555, EC 4.2.1.126). Catalysed by N-acetylmuramic acid 6-phosphate etherase: murQ (OTR81_11380).
- Ethylene glycol <=> Glycolaldehyde. Ethylene glycol + NAD+ <=> Glycolaldehyde + NADH + H+ (R01781, EC 1.1.1.77). Catalysed by lactaldehyde reductase: fucO (OTR81_05570).
- Lactosylceramide <=> Globotriaosylceramide. H2O + Globotriaosylceramide <=> D-Galactose + Lactosylceramide (R05961, EC 3.2.1.22). Catalysed by alpha-galactosidase: OTR81_03715.
- Globotriaosylceramide <=> Globoside. H2O + Globoside <=> N-Acetyl-D-galactosamine + Globotriaosylceramide (R05963, EC 3.2.1.52). Catalysed by hexosaminidase: OTR81_04810.
- GM3 <=> GM2. GM2 + H2O <=> GM3 + N-Acetyl-D-galactosamine (R06004, EC 3.2.1.52). Catalysed by hexosaminidase: OTR81_04810.
- CDP-diacylglycerol <=> Phosphatidylglycerophosphate. CDP-diacylglycerol + sn-Glycerol 3-phosphate <=> CMP + Phosphatidylglycerophosphate (R01801, EC 2.7.8.5). Catalysed by CDP-diacylglycerol---glycerol-3-phosphate 3-phosphatidyltransferase: pgsA (OTR81_12820).
- Phosphatidylglycerophosphate <=> Phosphatidylglycerol. Phosphatidylglycerophosphate + H2O <=> Phosphatidylglycerol + Orthophosphate (R02029, EC 3.1.3.27). Catalysed by phosphatidylglycerophosphatase: OTR81_12270.
- Cardiolipin <=> Phosphatidylglycerol. 2 Phosphatidylglycerol <=> Cardiolipin + Glycerol (R07390, EC 2.7.8.-). Catalysed by cardiolipin synthase A/B: cls (OTR81_00805), cls (OTR81_02215).
- D-Glucose 6-phosphate <=> D-Glucose. ATP + D-Glucose <=> ADP + D-Glucose 6-phosphate (R00299, EC 2.7.1.2). Catalysed by glucokinase: OTR81_13125.
- D-Glucose 6-phosphate <=> D-Fructose 6-phosphate (R00771, EC 5.3.1.9). Catalysed by glucose-6-phosphate isomerase: OTR81_08200.
- D-Ornithine <=> 5-Amino-2-oxopentanoic acid. D-Ornithine + 2-Oxo acid <=> 5-Amino-2-oxopentanoic acid + D-Amino acid (R02459, EC 2.6.1.21). Catalysed by D-alanine transaminase: dat.
- Lactosylceramide sulfate <=> Gangliotriaosylceramide-II3 sulfate. Gangliotriaosylceramide-II3 sulfate + H2O <=> Lactosylceramide sulfate + N-Acetyl-D-galactosamine (R12963, EC 3.2.1.52). Catalysed by hexosaminidase: OTR81_04810.
- Glutathione disulfide <=> Glutathione. 2 Glutathione + NADP+ <=> Glutathione disulfide + NADPH + H+ (R00115, EC 1.8.1.7). Catalysed by glutathione reductase (NADPH): gorA (OTR81_02460).
- Glutathione disulfide <=> Glutathione. Hydrogen peroxide + 2 Glutathione <=> Glutathione disulfide + 2 H2O (R00274, EC 1.11.1.9). Catalysed by glutathione peroxidase: OTR81_15865.
- L-Fuculose 1-phosphate <=> Glycerone phosphate. L-Fuculose 1-phosphate <=> Glycerone phosphate + (S)-Lactaldehyde (R02262, EC 4.1.2.17). Catalysed by L-fuculose-phosphate aldolase: OTR81_09550.
- 4-Hydroxy-2-oxoglutarate <=> Glyoxylate. 4-Hydroxy-2-oxoglutarate <=> Pyruvate + Glyoxylate (R00470, EC 4.1.3.42). Catalysed by 2-dehydro-3-deoxyphosphogluconate aldolase / (4S)-4-hydroxy-2-oxoglutarate aldolase: OTR81_15965.
- L-Asparagine <=> L-Aspartate. L-Asparagine + H2O <=> L-Aspartate + Ammonia (R00485, EC 3.5.1.1). Catalysed by L-asparaginase: OTR81_14715.
- L-Asparagine <=> L-Aspartate. ATP + L-Aspartate + L-Glutamine + H2O <=> AMP + Diphosphate + L-Asparagine + L-Glutamate (R00578, EC 6.3.5.4). Catalysed by asparagine synthase (glutamine-hydrolysing): asnB (OTR81_11315).
- ITP <=> IMP. ITP + H2O <=> IMP + Diphosphate (R00720, EC 3.6.1.66). Catalysed by XTP/dITP diphosphohydrolase: OTR81_13680.
- ITP <=> IDP. ATP + IDP <=> ADP + ITP (R00722, EC 2.7.4.6). Catalysed by nucleoside-diphosphate kinase: ndk.
- Ethanol <=> Acetaldehyde. Ethanol + NAD+ <=> Acetaldehyde + NADH + H+ (R00754, EC 1.1.1.1). Catalysed by S-(hydroxymethyl)glutathione dehydrogenase / alcohol dehydrogenase: OTR81_06600; acetaldehyde dehydrogenase / alcohol dehydrogenase: adhE.
- Maltose 6'-phosphate <=> D-Glucose 6-phosphate. H2O + Maltose 6'-phosphate <=> D-Glucose + D-Glucose 6-phosphate (R00838, EC 3.2.1.122). Catalysed by maltose-6'-phosphate glucosidase: OTR81_04920.
- D-Sorbitol <=> D-Fructose. D-Sorbitol + NAD+ <=> D-Fructose + NADH + H+ (R00875, EC 1.1.1.14). Catalysed by L-iditol 2-dehydrogenase: OTR81_02675, OTR81_02680.
- D-Ribose <=> D-Ribose 5-phosphate. ATP + D-Ribose <=> ADP + D-Ribose 5-phosphate (R01051, EC 2.7.1.15). Catalysed by ribokinase: OTR81_12770.
- ADP-ribose <=> D-Ribose 5-phosphate. ADP-ribose + H2O <=> AMP + D-Ribose 5-phosphate (R01054, EC 3.6.1.13, 3.6.1.-). Catalysed by ADP-ribose diphosphatase: OTR81_14850.
- Butanal <=> Butanoyl-CoA. Butanal + CoA + NAD+ <=> Butanoyl-CoA + NADH + H+ (R01172, EC 1.2.1.10). Catalysed by acetaldehyde dehydrogenase / alcohol dehydrogenase: adhE.
- Butanoylphosphate <=> Butanoyl-CoA. Butanoyl-CoA + Orthophosphate <=> CoA + Butanoylphosphate (R01174, EC 2.3.1.19). Catalysed by phosphate butyryltransferase: OTR81_12960.
- Acyl-[acyl-carrier protein] <=> trans-2,3-Dehydroacyl-[acyl-carrier protein]. Acyl-[acyl-carrier protein] + NADP+ <=> trans-2,3-Dehydroacyl-[acyl-carrier protein] + NADPH + H+ (R01404, EC 1.3.1.10, 1.3.1.104). Catalysed by enoyl-[acyl-carrier protein] reductase I: fabI; enoyl-[acyl-carrier protein] reductase III: fabL.
- 1,4-beta-D-Xylan <=> D-Xylose. D-Xylose + 1,4-beta-D-Xylan <=> 1,4-beta-D-Xylan + H2O (R01433, EC 3.2.1.37). Catalysed by xylan 1,4-beta-xylosidase: OTR81_05225.
- D-Xylose <=> D-Xylulose (R01432, EC 5.3.1.5). Catalysed by xylose isomerase: xylA.
- Butanoylphosphate <=> Butanoic acid. ATP + Butanoic acid <=> ADP + Butanoylphosphate (R01688, EC 2.7.2.7). Catalysed by butyrate kinase: buk (OTR81_12955).
- (R)-S-Lactoylglutathione <=> (R)-Lactate. (R)-S-Lactoylglutathione + H2O <=> Glutathione + (R)-Lactate (R01736, EC 3.1.2.6). Catalysed by hydroxyacylglutathione hydrolase: OTR81_09125.
- O-Acetyl-L-homoserine <=> L-Homoserine. Acetyl-CoA + L-Homoserine <=> CoA + O-Acetyl-L-homoserine (R01776, EC 2.3.1.31). Catalysed by homoserine O-acetyltransferase/O-succinyltransferase: OTR81_01070.
- O-Acetyl-L-homoserine <=> L-Homocysteine. O-Acetyl-L-homoserine + Thiosulfate + Thioredoxin + H+ <=> L-Homocysteine + Sulfite + Thioredoxin disulfide + Acetate (R02026). Catalysed by cystathionine gamma-synthase: OTR81_11230.
- D-Mannitol 1-phosphate <=> D-Fructose 6-phosphate. D-Mannitol 1-phosphate + NAD+ <=> D-Fructose 6-phosphate + NADH + H+ (R00758, EC 1.1.1.17). Catalysed by mannitol-1-phosphate 5-dehydrogenase: OTR81_00540.
- Propane-1,2-diol <=> (S)-Lactaldehyde. Propane-1,2-diol + NAD+ <=> (S)-Lactaldehyde + NADH + H+ (R02257, EC 1.1.1.77). Catalysed by lactaldehyde reductase: fucO.
- (S)-Lactaldehyde <=> (S)-Lactate. (S)-Lactaldehyde + NAD+ + H2O <=> (S)-Lactate + NADH + H+ (R01446, EC 1.2.1.22). Catalysed by lactaldehyde dehydrogenase / glycolaldehyde dehydrogenase: aldA.
- (S)-Lactaldehyde <=> Methylglyoxal. (S)-Lactaldehyde + NADP+ <=> Methylglyoxal + NADPH + H+ (R02260, EC 1.1.1.283). Catalysed by methylglyoxal/glyoxal reductase: OTR81_02510, OTR81_04470, OTR81_05695.
- Nicotinamide-beta-riboside <=> Nicotinamide. Nicotinamide-beta-riboside + Orthophosphate <=> Nicotinamide + alpha-D-Ribose 1-phosphate (R02294, EC 2.4.2.1). Catalysed by purine-nucleoside phosphorylase: OTR81_07465, OTR81_14785; purine-nucleoside phosphorylase: deoD.
- Nicotinamide D-ribonucleotide <=> NAD+. ATP + Nicotinamide D-ribonucleotide <=> Diphosphate + NAD+ (R00137, EC 2.7.7.1, 2.7.7.18). Catalysed by nicotinate-nucleotide adenylyltransferase: OTR81_12290; HTH-type transcriptional regulator, transcriptional repressor of NAD biosynthesis genes: nadR.
- Nicotinamide-beta-riboside <=> Nicotinamide D-ribonucleotide. ATP + Nicotinamide-beta-riboside <=> ADP + Nicotinamide D-ribonucleotide (R02324, EC 2.7.1.22). Catalysed by HTH-type transcriptional regulator, transcriptional repressor of NAD biosynthesis genes: nadR.
- L-Rhamnose <=> L-Rhamnulose (R02437, EC 5.3.1.14). Catalysed by L-rhamnose isomerase: rhaA (OTR81_05550).
- L-Rhamnulose <=> L-Rhamnulose 1-phosphate. ATP + L-Rhamnulose <=> ADP + L-Rhamnulose 1-phosphate (R03014, EC 2.7.1.5). Catalysed by rhamnulokinase: rhaB.
- L-Rhamnulose 1-phosphate <=> Glycerone phosphate. L-Rhamnulose 1-phosphate <=> Glycerone phosphate + (S)-Lactaldehyde (R02263, EC 4.1.2.19). Catalysed by rhamnulose-1-phosphate aldolase: rhaD.
- Deoxycytidine <=> Deoxyuridine. Deoxycytidine + H2O <=> Deoxyuridine + Ammonia (R02485, EC 3.5.4.5). Catalysed by cytidine deaminase: OTR81_12405.
- Deoxyuridine <=> dUMP. ATP + Deoxyuridine <=> ADP + dUMP (R02099, EC 2.7.1.21). Catalysed by thymidine kinase: OTR81_02430.
- Deoxyuridine <=> Uracil. Deoxyuridine + Orthophosphate <=> Uracil + 2-Deoxy-D-ribose 1-phosphate (R02484, EC 2.4.2.2, 2.4.2.1). Catalysed by pyrimidine-nucleoside phosphorylase: OTR81_07425; purine-nucleoside phosphorylase: OTR81_07465, OTR81_14785; purine-nucleoside phosphorylase: deoD.
- (R)-S-Lactoylglutathione <=> Methylglyoxal. (R)-S-Lactoylglutathione <=> Glutathione + Methylglyoxal (R02530, EC 4.4.1.5). Catalysed by lactoylglutathione lyase: OTR81_00775, OTR81_08560, OTR81_08860.
- Mannitol <=> D-Mannitol 1-phosphate. Protein N(pi)-phospho-L-histidine + Mannitol <=> Protein histidine + D-Mannitol 1-phosphate (R02704, EC 2.7.1.197). Catalysed by mannitol PTS system EIIA component: OTR81_00545; mannitol PTS system EIICBA or EIICB component: OTR81_00555.
- beta-D-Fructose 6-phosphate <=> alpha-D-Glucose 6-phosphate. alpha-D-Glucose 6-phosphate <=> beta-D-Fructose 6-phosphate (R02740, EC 5.3.1.9). Catalysed by glucose-6-phosphate isomerase: OTR81_08200.
- 2-Deoxy-D-ribose 1-phosphate <=> 2-Deoxy-D-ribose 5-phosphate (R02749, EC 5.4.2.7). Catalysed by phosphopentomutase: deoB.
- 2-Deoxy-D-ribose 5-phosphate <=> D-Glyceraldehyde 3-phosphate. 2-Deoxy-D-ribose 5-phosphate <=> D-Glyceraldehyde 3-phosphate + Acetaldehyde (R01066, EC 4.1.2.4). Catalysed by deoxyribose-phosphate aldolase: deoC (OTR81_07405).
- 2-Deoxy-D-ribose 5-phosphate <=> Deoxyribose. 2-Deoxy-D-ribose 5-phosphate + ADP <=> Deoxyribose + ATP (R02750, EC 2.7.1.15). Catalysed by ribokinase: OTR81_12770.
- 3-Oxoacyl-[acyl-carrier protein] <=> (3R)-3-Hydroxyacyl-[acyl-carrier protein]. (3R)-3-Hydroxyacyl-[acyl-carrier protein] + NADP+ <=> 3-Oxoacyl-[acyl-carrier protein] + NADPH + H+ (R02767, EC 1.1.1.100). Catalysed by 3-oxoacyl-[acyl-carrier protein] reductase: OTR81_12830, fabG.
- (3R)-3-Hydroxyacyl-[acyl-carrier protein] <=> trans-2,3-Dehydroacyl-[acyl-carrier protein]. (3R)-3-Hydroxyacyl-[acyl-carrier protein] <=> trans-2,3-Dehydroacyl-[acyl-carrier protein] + H2O (R10208, EC 4.2.1.59). Catalysed by 3-hydroxyacyl-[acyl-carrier-protein] dehydratase: fabZ.
- UDP-N-acetylmuramoyl-L-alanine <=> UDP-N-acetylmuramoyl-L-alanyl-D-glutamate. ATP + UDP-N-acetylmuramoyl-L-alanine + D-Glutamate <=> ADP + Orthophosphate + UDP-N-acetylmuramoyl-L-alanyl-D-glutamate (R02783, EC 6.3.2.9). Catalysed by UDP-N-acetylmuramoylalanine--D-glutamate ligase: murD (OTR81_15025).
- UDP-N-acetylmuramoyl-L-alanyl-gamma-D-glutamyl-L-lysine <=> UDPMurNAc(oyl-L-Ala-D-gamma-Glu-L-Lys-D-Ala-D-Ala). ATP + UDP-N-acetylmuramoyl-L-alanyl-gamma-D-glutamyl-L-lysine + D-Alanyl-D-alanine <=> ADP + Orthophosphate + UDPMurNAc(oyl-L-Ala-D-gamma-Glu-L-Lys-D-Ala-D-Ala) (R04573, EC 6.3.2.10). Catalysed by UDP-N-acetylmuramoyl-tripeptide--D-alanyl-D-alanine ligase: OTR81_00285.
- UDPMurNAc(oyl-L-Ala-D-gamma-Glu-L-Lys-D-Ala-D-Ala) <=> MurAc(oyl-L-Ala-D-gamma-Glu-L-Lys-D-Ala-D-Ala)-diphospho-undecaprenol. UDPMurNAc(oyl-L-Ala-D-gamma-Glu-L-Lys-D-Ala-D-Ala) + di-trans,poly-cis-Undecaprenyl phosphate <=> UMP + MurAc(oyl-L-Ala-D-gamma-Glu-L-Lys-D-Ala-D-Ala)-diphospho-undecaprenol (R05629, EC 2.7.8.13). Catalysed by phospho-N-acetylmuramoyl-pentapeptide-transferase: mraY.
- MurAc(oyl-L-Ala-D-gamma-Glu-L-Lys-D-Ala-D-Ala)-diphospho-undecaprenol <=> Undecaprenyl-diphospho-N-acetylmuramoyl-(N-acetylglucosamine)-L-alanyl-gamma-D-glutamyl-L-lysyl-D-alanyl-D-alanine. MurAc(oyl-L-Ala-D-gamma-Glu-L-Lys-D-Ala-D-Ala)-diphospho-undecaprenol + UDP-N-acetyl-alpha-D-glucosamine <=> Undecaprenyl-diphospho-N-acetylmuramoyl-(N-acetylglucosamine)-L-alanyl-gamma-D-glutamyl-L-lysyl-D-alanyl-D-alanine + UDP (R05662, EC 2.4.1.227). Catalysed by UDP-N-acetylglucosamine--N-acetylmuramyl-(pentapeptide) pyrophosphoryl-undecaprenol N-acetylglucosamine transferase: murG.
- XTP <=> Xanthosine 5'-phosphate. XTP + H2O <=> Xanthosine 5'-phosphate + Diphosphate (R02720, EC 3.6.1.66). Catalysed by XTP/dITP diphosphohydrolase: OTR81_13680.
- Pantetheine <=> Pantetheine 4'-phosphate. ATP + Pantetheine <=> ADP + Pantetheine 4'-phosphate (R02971, EC 2.7.1.33). Catalysed by type I pantothenate kinase: coaA; type III pantothenate kinase: OTR81_03535.
- 3-Mercaptolactate <=> Mercaptopyruvate. 3-Mercaptolactate + NAD+ <=> Mercaptopyruvate + NADH + H+ (R03104, EC 1.1.1.27). Catalysed by L-lactate dehydrogenase: OTR81_00820, OTR81_04070, OTR81_12020.
- UDP-N-acetylmuramoyl-L-alanine <=> UDP-N-acetylmuramate. ATP + UDP-N-acetylmuramate + L-Alanine <=> ADP + Orthophosphate + UDP-N-acetylmuramoyl-L-alanine (R03193, EC 6.3.2.8). Catalysed by UDP-N-acetylmuramate--alanine ligase: murC (OTR81_11550).
- O-Acetyl-L-homoserine <=> L-Cystathionine. O-Acetyl-L-homoserine + L-Cysteine <=> L-Cystathionine + Acetate (R03217, EC 2.5.1.48). Catalysed by cystathionine gamma-synthase: OTR81_11230.
- 2-Carboxy-2,5-dihydro-5-oxofuran-2-acetate <=> 2-Oxo-2,3-dihydrofuran-5-acetate. 2-Carboxy-2,5-dihydro-5-oxofuran-2-acetate <=> 2-Oxo-2,3-dihydrofuran-5-acetate + CO2 (R03470, EC 4.1.1.44). Catalysed by 4-carboxymuconolactone decarboxylase: OTR81_10805.
- 2',3'-Cyclic AMP <=> 3'-AMP. 2',3'-Cyclic AMP + H2O <=> 3'-AMP (R03537, EC 3.1.4.16). Catalysed by 2',3'-cyclic-nucleotide 2'-phosphodiesterase: OTR81_12795.
- 2',3'-Cyclic UMP <=> 3'-UMP. 2',3'-Cyclic UMP + H2O <=> 3'-UMP (R03538, EC 3.1.4.16). Catalysed by 2',3'-cyclic-nucleotide 2'-phosphodiesterase: OTR81_12795.
- Carbamate <=> Carbamoyl phosphate. ATP + Carbamate <=> ADP + Carbamoyl phosphate (R01395, EC 2.7.2.2, 6.3.5.5). Catalysed by carbamate kinase: arcC; carbamoyl-phosphate synthase large subunit: carB; carbamoyl-phosphate synthase small subunit: OTR81_14190.
- D-Allose 6-phosphate <=> D-Allulose 6-phosphate (R09030, EC 5.3.1.6). Catalysed by ribose 5-phosphate isomerase B: rpiB.
- L-Selenocysteine <=> L-Alanine + Hydrogen selenide. L-Selenocysteine + Reduced acceptor <=> Hydrogen selenide + L-Alanine + Acceptor (R03599, EC 4.4.1.16). Catalysed by cysteine desulfurase / selenocysteine lyase: OTR81_07995.
- Phylloquinone <=> Phylloquinol. Phylloquinone + NADH + H+ <=> Phylloquinol + NAD+ (R03816, EC 1.6.5.2). Catalysed by NAD(P)H dehydrogenase (quinone): OTR81_02985.
- Glutaminyl-tRNA <=> L-Glutamyl-tRNA(Gln). Glutaminyl-tRNA + L-Glutamate + Orthophosphate + ADP <=> L-Glutamyl-tRNA(Gln) + L-Glutamine + ATP + H2O (R03905, EC 6.3.5.7). Catalysed by aspartyl-tRNA(Asn)/glutamyl-tRNA(Gln) amidotransferase subunit A: gatA (OTR81_10585); aspartyl-tRNA(Asn)/glutamyl-tRNA(Gln) amidotransferase subunit B: gatB (OTR81_10590); aspartyl-tRNA(Asn)/glutamyl-tRNA(Gln) amidotransferase subunit C: gatC (OTR81_10580).
- L-Glutamyl-tRNA(Gln) <=> L-Glutamate. ATP + L-Glutamate + tRNA(Gln) <=> AMP + Diphosphate + L-Glutamyl-tRNA(Gln) (R03651, EC 6.1.1.24). Catalysed by nondiscriminating glutamyl-tRNA synthetase: gltX.
- 2',3'-Cyclic CMP <=> 3'-CMP. 2',3'-Cyclic CMP + H2O <=> 3'-CMP (R03929, EC 3.1.4.16). Catalysed by 2',3'-cyclic-nucleotide 2'-phosphodiesterase: OTR81_12795.
- Globoside <=> alpha-D-Galactosyl-(1->4)-beta-D-galactosyl-(1->4)-beta-D-glucosyl-(1<->1)-ceramide. alpha-D-Galactosyl-(1->4)-beta-D-galactosyl-(1->4)-beta-D-glucosyl-(1<->1)-ceramide + N-Acetyl-D-galactosamine <=> Globoside + H2O (R04184, EC 3.2.1.52). Catalysed by hexosaminidase: OTR81_04810.
- alpha-D-Galactosyl-(1->4)-beta-D-galactosyl-(1->4)-beta-D-glucosyl-(1<->1)-ceramide <=> Lactosylceramide. alpha-D-Galactosyl-(1->4)-beta-D-galactosyl-(1->4)-beta-D-glucosyl-(1<->1)-ceramide + H2O <=> D-Galactose + Lactosylceramide (R03618, EC 3.2.1.22). Catalysed by alpha-galactosidase: OTR81_03715.
- N-Acetyl-D-galactosaminyl-(N-acetylneuraminyl)-D-galactosyl-D-glucosylceramide <=> GM3. N-Acetyl-D-galactosaminyl-(N-acetylneuraminyl)-D-galactosyl-D-glucosylceramide + H2O <=> GM3 + N-Acetyl-D-galactosamine (R04586, EC 3.2.1.52). Catalysed by hexosaminidase: OTR81_04810.
- L-Selenocysteine <=> L-Selenocystathionine. O-Phosphorylhomoserine + L-Selenocysteine <=> L-Selenocystathionine + Orthophosphate (R04944, EC 2.5.1.48). Catalysed by cystathionine gamma-synthase: OTR81_11230.
- L-Selenocystathionine <=> Selenohomocysteine. L-Selenocystathionine + H2O <=> Selenohomocysteine + Ammonia + Pyruvate (R04941, EC 4.4.1.13). Catalysed by cysteine-S-conjugate beta-lyase: metC; cysteine-S-conjugate beta-lyase: OTR81_07210, OTR81_08185.
- Selenohomocysteine <=> L-Selenomethionine. Selenohomocysteine + 5-Methyltetrahydropteroyltri-L-glutamate <=> L-Selenomethionine + Tetrahydropteroyltri-L-glutamate (R09365, EC 2.1.1.13, 2.1.1.14). Catalysed by 5-methyltetrahydropteroyltriglutamate--homocysteine methyltransferase: metE; methionine synthase / methylenetetrahydrofolate reductase (NADH): OTR81_11240.
- L-Selenomethionine <=> Selenomethionyl-tRNA(Met). ATP + L-Selenomethionine + tRNA(Met) <=> AMP + Diphosphate + Selenomethionyl-tRNA(Met) (R04773, EC 6.1.1.10). Catalysed by methionyl-tRNA synthetase: metG (OTR81_07020).
- L-Selenocysteine <=> L-Selenocystathionine. O-Succinyl-L-homoserine + L-Selenocysteine <=> L-Selenocystathionine + Succinate (R04946, EC 2.5.1.48). Catalysed by cystathionine gamma-synthase: OTR81_11230.
- GA2 <=> Lactosylceramide. GA2 + H2O <=> Lactosylceramide + N-Acetyl-D-galactosamine (R03492, EC 3.2.1.52). Catalysed by hexosaminidase: OTR81_04810.
- 2',3'-Cyclic GMP <=> Guanosine 3'-phosphate. 2',3'-Cyclic GMP + H2O <=> Guanosine 3'-phosphate (R05135, EC 3.1.4.16). Catalysed by 2',3'-cyclic-nucleotide 2'-phosphodiesterase: OTR81_12795.
- trans-3-Chloroallyl aldehyde <=> trans-3-Chloro-2-propene-1-ol. trans-3-Chloro-2-propene-1-ol + NAD+ <=> trans-3-Chloroallyl aldehyde + NADH + H+ (R05233, EC 1.1.1.1). Catalysed by S-(hydroxymethyl)glutathione dehydrogenase / alcohol dehydrogenase: OTR81_06600; acetaldehyde dehydrogenase / alcohol dehydrogenase: adhE.
- cis-3-Chloroallyl aldehyde <=> cis-3-Chloro-2-propene-1-ol. cis-3-Chloro-2-propene-1-ol + NAD+ <=> cis-3-Chloroallyl aldehyde + NADH + H+ (R05234, EC 1.1.1.1). Catalysed by S-(hydroxymethyl)glutathione dehydrogenase / alcohol dehydrogenase: OTR81_06600; acetaldehyde dehydrogenase / alcohol dehydrogenase: adhE.
- 4-Chlorocatechol <=> 5-Chloro-2-hydroxymuconic semialdehyde. 4-Chlorocatechol + Oxygen <=> 5-Chloro-2-hydroxymuconic semialdehyde (R05406, EC 1.13.11.2). Catalysed by catechol 2,3-dioxygenase: OTR81_00760.
- (R)-Lipoate <=> Lipoyl-AMP. ATP + (R)-Lipoate <=> Diphosphate + Lipoyl-AMP (R07770, EC 6.3.1.20). Catalysed by lipoate---protein ligase: OTR81_15415, OTR81_15710.
- Linamarin <=> Acetone cyanohydrin. Linamarin + H2O <=> Acetone cyanohydrin + beta-D-Glucose (R10040, EC 3.2.1.21). Catalysed by beta-glucosidase: OTR81_07170; beta-glucosidase: OTR81_08390.
- (S)-2-Aminobutanoate <=> 2-Oxobutanoate. (S)-2-Aminobutanoate + 2-Oxoglutarate <=> 2-Oxobutanoate + L-Glutamate (R10991, EC 2.6.1.42). Catalysed by branched-chain amino acid aminotransferase: OTR81_15885.
- (R)-Lipoate <=> Enzyme N6-(lipoyl)lysine. ATP + (R)-Lipoate + [Lipoyl-carrier protein]-L-lysine <=> Protein N6-(lipoyl)lysine + AMP + Diphosphate (R11143, EC 6.3.1.20). Catalysed by lipoate---protein ligase: OTR81_15415, OTR81_15710.
- Acyl-[acyl-carrier protein] <=> Acyl phosphate. Acyl-[acyl-carrier protein] + Orthophosphate <=> Acyl phosphate + Acyl-carrier protein (R12240, EC 2.3.1.274). Catalysed by phosphate acyltransferase: plsX (OTR81_13960).
- (R)-Lipoate <=> Lipoylprotein. ATP + (R)-Lipoate + Glycine cleavage system H <=> Lipoylprotein + AMP + Diphosphate (R12433, EC 6.3.1.20). Catalysed by lipoate---protein ligase: OTR81_15415, OTR81_15710.
- Dihydrolipoate <=> Dihydrolipoyl-AMP. ATP + Dihydrolipoate <=> Dihydrolipoyl-AMP + Diphosphate (R12434). Catalysed by lipoate---protein ligase: OTR81_15415, OTR81_15710.
- Daidzin <=> Daidzein. Daidzin + H2O <=> Daidzein + beta-D-Glucose (R13051, EC 3.2.1.21). Catalysed by beta-glucosidase: OTR81_07170; beta-glucosidase: OTR81_08390.
- Acyl-[acyl-carrier protein] + Malonyl-[acyl-carrier protein] <=> 3-Oxoacyl-[acyl-carrier protein] + CO2 + Acyl-carrier protein (R02768, EC 2.3.1.179). Catalysed by 3-oxoacyl-[acyl-carrier-protein] synthase II: fabF.

[Other genes on the map]
- atpB (OTR81_02380): F0F1 ATP synthase subunit A [K02108]
- atpF (OTR81_02370): F0F1 ATP synthase subunit B [K02109]
- atpE (OTR81_02375): F0F1 ATP synthase subunit C [K02110]
- atpA (OTR81_02360): F0F1 ATP synthase subunit alpha [K02111; EC 7.1.2.2, 7.2.2.1]
- atpD (OTR81_02350): F0F1 ATP synthase subunit beta [K02112; EC 7.1.2.2, 7.2.2.1]
- OTR81_02365: F0F1 ATP synthase subunit delta [K02113]
- OTR81_02345: F0F1 ATP synthase subunit epsilon [K02114]
- OTR81_02355: F0F1 ATP synthase subunit gamma [K02115]
- OTR81_06080: glucosamine-6-phosphate deaminase [K02564; EC 3.5.99.6]
- OTR81_15215: glucosamine-6-phosphate deaminase [K02564; EC 3.5.99.6]
- OTR81_03205: FAD-dependent oxidoreductase [K03885; EC 1.6.5.9]
- OTR81_08110: NAD(P)/FAD-dependent oxidoreductase [K03885; EC 1.6.5.9]
- OTR81_14465: PBP1A family penicillin-binding protein [K05366; EC 2.4.99.28, 3.4.16.4]
- pbpD1 (OTR81_04740): D-alanyl-D-alanine carboxypeptidase PBPD1 [K07258; EC 3.4.16.4]
- OTR81_14290: M15 family metallopeptidase [K07260; EC 3.4.17.14]
- OTR81_15040: penicillin-binding transpeptidase domain-containing protein [K08724]
- OTR81_08520: PBP1A family penicillin-binding protein [K12555; EC 2.4.99.28, 3.4.16.4]
- OTR81_12550: penicillin-binding protein 2 [K21465]
- OTR81_08365: fumarylacetoacetate hydrolase family protein [K29029; EC 5.3.2.2]

The pathway described above: Metabolic pathways - Paenilisteria newyorkensis
KEGG pathway lnw01100

[Modules complete in this genome]
- Valine/isoleucine biosynthesis, pyruvate => valine / 2-oxobutanoate => isoleucine (M00019)
- Cysteine biosynthesis, serine => cysteine (M00021)
- Shikimate pathway, phosphoenolpyruvate + erythrose-4P => chorismate (M00022)
- Tryptophan biosynthesis, chorismate => tryptophan (M00023)
- C10-C20 isoprenoid biosynthesis, bacteria (M00364)
- Histidine biosynthesis, PRPP => histidine (M00026)
- Ornithine biosynthesis, glutamate => ornithine (M00028)
- De novo purine biosynthesis, PRPP + glutamine => IMP (M00048)
- Adenine ribonucleotide biosynthesis, IMP => ADP,ATP (M00049)
- Guanine ribonucleotide biosynthesis, IMP => GDP,GTP (M00050)
- Pyrimidine ribonucleotide biosynthesis, UMP => UDP/UTP,CDP/CTP (M00052)
- Deoxyribonucleotide biosynthesis, ADP/GDP/CDP/UDP => dATP/dGTP/dCTP/dUTP (M00053)
- C1-unit interconversion, prokaryotes (M00140)
- Citrate cycle, first carbon oxidation, oxaloacetate => 2-oxoglutarate (M00010)
- Glycolysis, core module involving three-carbon compounds (M00002)
- Pentose phosphate pathway (Pentose phosphate cycle) (M00004)
- PRPP biosynthesis, ribose-5P => PRPP (M00005)
- Pentose phosphate pathway, oxidative phase, glucose-6P => ribulose-5P (M00006)
- Pantothenate biosynthesis, valine/L-aspartate => pantothenate (M00119)
- Lysine biosynthesis, acetyl-DAP pathway, aspartate => lysine (M00525)
- Pentose phosphate pathway, non-oxidative phase, fructose-6P => ribose-5P (M00007)
- Proline biosynthesis, glutamate => proline (M00015)
- Methionine biosynthesis, aspartate => homoserine => methionine (M00017)
- Threonine biosynthesis, aspartate => homoserine => threonine (M00018)
- Coenzyme A biosynthesis, pantothenate => CoA (M00120)
- C5 isoprenoid biosynthesis, non-mevalonate pathway (M00096)
- UDP-Glc biosynthesis, Glc => UDP-Glc (M00549)
- Glycine cleavage system (M00621)
- Galactose degradation, Leloir pathway, galactose => alpha-D-glucose-1P (M00632)
- Cytochrome aa3-600 menaquinol oxidase (M00416)
- UDP-Gal biosynthesis, Gal => UDP-Gal (M00554)
- Isoleucine biosynthesis, threonine => 2-oxobutanoate => isoleucine (M00570)
- F-type ATPase, prokaryotes and chloroplasts (M00157)
- Phosphate acetyltransferase-acetate kinase pathway, acetyl-CoA => acetate (M00579)
- Leucine biosynthesis, 2-oxoisovalerate => 2-oxoisocaproate (M00432)
- Fatty acid biosynthesis, initiation (M00082)
- Fatty acid biosynthesis, elongation (M00083)
- Pyruvate oxidation, pyruvate => acetyl-CoA (M00307)
- Arginine biosynthesis, ornithine => arginine (M00844)
- Glycogen biosynthesis, glucose-1P => glycogen/starch (M00854)
- Lipoic acid biosynthesis, animals and bacteria, octanoyl-ACP => dihydrolipoyl-H => dihydrolipoyl-E2 (M00883)
- Molybdenum cofactor biosynthesis, GTP => molybdenum cofactor (M00880)
- Pyrimidine deoxyribonucleotide biosynthesis, UDP => dTTP (M00938)
- Heme biosynthesis, bacteria, glutamyl-tRNA => coproporphyrin III => heme (M00926)
- UDP-GlcNAc biosynthesis, prokaryotes, Fru-6P => UDP-GlcNAc (M00909)
- Pyridoxal phosphate biosynthesis, R5P + glyceraldehyde-3P + glutamine => pyridoxal-P (M00916)
- Thiamine salvage pathway, HMP/HET => TMP (M00899)
- UDP-MurNAc biosynthesis, Fru-6P => UDP-MurNAc (M00995)
- PreQ1 biosynthesis, GTP => 7-Aminomethyl-7-deazaguanine (M00988)
- UDP-ManNAcA biosynthesis, UDP-GlcNAc => UDP-ManNAcA (M01014)

[Related pathways]
- Glycolysis / Gluconeogenesis; Citrate cycle (TCA cycle); Pentose phosphate pathway; Pentose and glucuronate interconversions; Fructose and mannose metabolism; Galactose metabolism; Ascorbate and aldarate metabolism; Fatty acid biosynthesis; Mycolic acid biosynthesis; Ubiquinone and other terpenoid-quinone biosynthesis; Oxidative phosphorylation; Arginine biosynthesis; Purine metabolism; Pyrimidine metabolism; Alanine, aspartate and glutamate metabolism; Glycine, serine and threonine metabolism; Monobactam biosynthesis; Cysteine and methionine metabolism; Valine, leucine and isoleucine degradation; Valine, leucine and isoleucine biosynthesis; Lysine biosynthesis; Lysine degradation; Penicillin and cephalosporin biosynthesis; Arginine and proline metabolism; Carbapenem biosynthesis; Histidine metabolism; Tyrosine metabolism; Phenylalanine metabolism; Benzoate degradation; Tryptophan metabolism; Phenylalanine, tyrosine and tryptophan biosynthesis; Novobiocin biosynthesis; beta-Alanine metabolism; Taurine and hypotaurine metabolism; Selenocompound metabolism; Cyanoamino acid metabolism; D-Amino acid metabolism; Glutathione metabolism; Starch and sucrose metabolism; Other glycan degradation; Amino sugar and nucleotide sugar metabolism; Streptomycin biosynthesis; O-Antigen nucleotide sugar biosynthesis; O-Antigen repeat unit biosynthesis; Exopolysaccharide biosynthesis; Peptidoglycan biosynthesis; Teichoic acid biosynthesis; Glycerolipid metabolism; Inositol phosphate metabolism; Glycerophospholipid metabolism; Sphingolipid metabolism; Pyruvate metabolism; Xylene degradation; Chloroalkane and chloroalkene degradation; Naphthalene degradation; Aminobenzoate degradation; Glyoxylate and dicarboxylate metabolism; Propanoate metabolism; Styrene degradation; Butanoate metabolism; C5-Branched dibasic acid metabolism; One carbon pool by folate; Methane metabolism; Carbon fixation by Calvin cycle; Other carbon fixation pathways; Thiamine metabolism; Riboflavin metabolism; Vitamin B6 metabolism; Nicotinate and nicotinamide metabolism; Pantothenate and CoA biosynthesis; Biotin metabolism; Lipoic acid metabolism; Folate biosynthesis; Porphyrin metabolism; Terpenoid backbone biosynthesis; Carotenoid biosynthesis; Nitrogen metabolism; Sulfur metabolism; Degradation of flavonoids; Biosynthesis of various plant secondary metabolites
